One subsystem of GCA_006742065.1 (dienerlab/2026_strain_course), a genome-scale metabolic model of an organism or community that the file does not name: 7 reactions and 2 genes.

1. L-Leucine:2-oxoglutarate aminotransferase, EC 2.6.1.42
   2-Oxoglutarate + L-Leucine <=> L-Glutamate + 4MOP  (cytosol)
   Genes: AP019716_1_2564

2. L-Valine:2-oxoglutarate aminotransferase, EC 2.6.1.42
   2-Oxoglutarate + L-Valine <=> L-Glutamate + 3-Methyl-2-oxobutanoate  (cytosol)
   Genes: AP019716_1_2564

3. L-Isoleucine:2-oxoglutarate aminotransferase, EC 2.6.1.42
   2-Oxoglutarate + L-Isoleucine <=> L-Glutamate + 3MOP  (cytosol)
   Genes: AP019716_1_2564

4. D-2-hydroxyacid dehydrogenase (NAD(+)), EC 1.1.1.345
   H+ + NADH + 4MOP => NAD + D-2-Hydroxyisocaproate  (cytosol)
   Genes: AP019716_1_1811

5. Butanoyl-CoA:(acceptor) 2,3-oxidoreductase, EC 1.3.1.44
   H+ + NADH + Crotonyl-CoA => NAD + Butyryl-CoA  (cytosol)

6. trans-2-hexenoyl-CoA  reductase (NAD+), EC 1.3.1.44
   H+ + NADH + (2E)-Hexenoyl-CoA => NAD + Hexanoyl-CoA  (cytosol)

7. trans-2-enoyl-CoA reductase (NAD+), EC 1.3.1.44
   H+ + NADH + 4-methylpent-2-enoyl-CoA => NAD + 4-methylpentanoyl-CoA  (cytosol)

Genes: AP019716_1_2564, AP019716_1_1811

Subsystem: L-leucine degradation IV (Stickland reaction)